One subsystem of Gut microbiome atlas model msp_0125, a genome-scale metabolic model of Firmicutes bacterium CAG:24 / [Clostridium] sp. 2789STDY5834869 & 2789STDY5834922 (metagenomic species pangenome msp_0125): 4 reactions.
The model file names no subsystems; reactions are grouped by the subsystem or pathway that their identifiers have in BiGG, VMH, KEGG or MetaCyc, so a group may be only a fragment of its pathway.

1. Taurocholate amidohydrolase, EC 3.5.1.24
   H2O + Taurocholate ⇌ Taurine + Cholate  (cytosol)

2. chenodeoxycholoyltaurine amidohydrolase, EC 3.5.1.24, 3.5.1.74
   H2O + Taurochenodeoxycholate ⇌ Taurine + Chenodiol  (cytosol)

3. Glycochenodeoxycholate amidohydrolase, EC 3.5.1.24
   H2O + Glycochenodeoxycholate ⇌ Glycine + Chenodiol  (cytosol)

4. Glycocholate amidohydrolase, EC 3.5.1.24
   H2O + Glycocholate ⇌ Glycine + Cholate  (cytosol)

Subsystem: Primary bile acid biosynthesis